AGORA 1.03 Kurthia massiliensis JC30: Butanoate metabolism
Organism: Kurthia massiliensis JC30
7 reactions and 11 genes.

1. (R)-3-Hydroxybutanoate:NAD+ oxidoreductase (BDH), EC 1.1.1.30
   (R)-3-hydroxybutyrate + NAD+ <=> acetoacetate + H+ + NADH  (cytosol)
   Genes: g.23348.CDS.391

2. Hydroxymethylglutaryl-CoA lyase (HMGL), EC 4.1.3.4
   Hydroxymethylglutaryl-CoA => acetoacetate + Acetyl-CoA  (cytosol)
   Genes: g.23348.CDS.1978

3. malate decarboxylating oxidoreductase (decarboxylating) (MALDDH), EC 1.1.1.83
   D-Malate + NAD+ => CO2 + NADH + pyruvate  (cytosol)
   Genes: g.23348.CDS.916 and g.23348.CDS.916

4. acetoacetyl-CoA reductase reversible (PHPB2i)
   Acetoacetyl-CoA + H+ + NADPH => (S)-3-hydroxybutanoyl-CoA(4-) + NADP+  (cytosol)
   Genes: g.23348.CDS.1199 or g.23348.CDS.1199

5. succinate-semialdehyde dehydrogenase (NADP), reversible (SSALyr)
   H2O + NADP+ + Succinic semialdehyde <=> 2 H+ + NADPH + Succinate  (cytosol)
   Genes: g.23348.CDS.1286

6. acyl-CoA dehydrogenase (butanoyl-CoA) (ACOAD1), EC 1.3.1.44, 1.3.1.9, 1.3.99.2
   crotonoyl-CoA(4-) + H+ + NADH <=> Butanoyl-CoA + NAD+  (cytosol)
   Genes: g.23348.CDS.831 or g.23348.CDS.1718 or g.23348.CDS.590 or g.23348.CDS.2426 or g.23348.CDS.3077

7. acyl-CoA dehydrogenase (butanoyl-CoA) (ACOAD1fi)
   Butanoyl-CoA + FAD => crotonoyl-CoA(4-) + FADH2  (cytosol)
   Genes: g.23348.CDS.1959

Genes: g.23348.CDS.831, g.23348.CDS.1718, g.23348.CDS.590, g.23348.CDS.2426, g.23348.CDS.3077, g.23348.CDS.1959, g.23348.CDS.391, g.23348.CDS.1978, g.23348.CDS.916, g.23348.CDS.1199, g.23348.CDS.1286